Pathway: Biosynthesis of secondary metabolites - Leptopilina boulardi (part 1 of 2)
KEGG pathway lbd01110
Organism: Leptopilina boulardi (Eukaryotes > Animals > Insects > Hymenoptera)
Derived from the reference map by orthology, which does not show that the pathway is active here.
Only part of this genome's gene assignments is listed here.
Class: Pathway map

C5 isoprenoid biosynthesis, mevalonate pathway (module M00095, complete in this genome)
Step 1: Acetyl-CoA <=> Acetoacetyl-CoA. 2 Acetyl-CoA <=> CoA + Acetoacetyl-CoA (R00238, EC 2.3.1.16, 2.3.1.9). Catalysed by acetyl-CoA C-acetyltransferase: Acat2 (127279049), Acat1 (127289357); acetyl-CoA acyltransferase 2: yip2 (127282524); acetyl-CoA acyltransferase: Mtpbeta (127276868).
Step 2: Acetoacetyl-CoA + Acetyl-CoA <=> (S)-3-Hydroxy-3-methylglutaryl-CoA. (S)-3-Hydroxy-3-methylglutaryl-CoA + CoA <=> Acetyl-CoA + H2O + Acetoacetyl-CoA (R01978, EC 2.3.3.10). Catalysed by hydroxymethylglutaryl-CoA synthase: Hmgs (127291279).
Step 3: (S)-3-Hydroxy-3-methylglutaryl-CoA <=> (R)-Mevalonate. (R)-Mevalonate + CoA + 2 NADP+ <=> (S)-3-Hydroxy-3-methylglutaryl-CoA + 2 NADPH + 2 H+ (R02082, EC 1.1.1.34). Catalysed by hydroxymethylglutaryl-CoA reductase (NADPH): Hmgcr (127288428).
Step 4: (R)-Mevalonate <=> (R)-5-Phosphomevalonate. ATP + (R)-Mevalonate <=> ADP + (R)-5-Phosphomevalonate (R02245, EC 2.7.1.36). Catalysed by mevalonate kinase: 127280986.
Step 5: (R)-5-Phosphomevalonate <=> (R)-5-Diphosphomevalonate. ATP + (R)-5-Phosphomevalonate <=> ADP + (R)-5-Diphosphomevalonate (R03245, EC 2.7.4.2). Catalysed by phosphomevalonate kinase: Pmvk (127290275).
Step 6: (R)-5-Diphosphomevalonate <=> Isopentenyl diphosphate. ATP + (R)-5-Diphosphomevalonate <=> ADP + Orthophosphate + Isopentenyl diphosphate + CO2 (R01121, EC 4.1.1.33). Catalysed by diphosphomevalonate decarboxylase: Mvd (127281789).
Step 7: Isopentenyl diphosphate <=> Dimethylallyl diphosphate (R01123, EC 5.3.3.2). Catalysed by isopentenyl-diphosphate Delta-isomerase: Idi (127281275).

C10-C20 isoprenoid biosynthesis, non-plant eukaryotes (module M00367, complete in this genome)
Step 1: Dimethylallyl diphosphate + Isopentenyl diphosphate <=> Geranyl diphosphate. Dimethylallyl diphosphate + Isopentenyl diphosphate <=> Diphosphate + Geranyl diphosphate (R01658, EC 2.5.1.1). Catalysed by farnesyl diphosphate synthase: 127279811, 127279836; geranylgeranyl diphosphate synthase, type III: qm (127291186).
Step 2: Geranyl diphosphate + Isopentenyl diphosphate <=> trans,trans-Farnesyl diphosphate. Geranyl diphosphate + Isopentenyl diphosphate <=> Diphosphate + trans,trans-Farnesyl diphosphate (R02003, EC 2.5.1.10). Catalysed by farnesyl diphosphate synthase: 127279811, 127279836; geranylgeranyl diphosphate synthase, type III: qm.
Step 3: trans,trans-Farnesyl diphosphate + Isopentenyl diphosphate <=> Geranylgeranyl diphosphate. trans,trans-Farnesyl diphosphate + Isopentenyl diphosphate <=> Diphosphate + Geranylgeranyl diphosphate (R02061, EC 2.5.1.29). Catalysed by geranylgeranyl diphosphate synthase, type III: qm.

Photorespiration (module M00532, partly present)
Step 1: D-Ribulose 1,5-bisphosphate <=> 2-Phosphoglycolate + 3-Phospho-D-glycerate. Reaction R03140.
Step 2: 2-Phosphoglycolate <=> Glycolate. 2-Phosphoglycolate + H2O <=> Glycolate + Orthophosphate (R01334, EC 3.1.3.18). Catalysed by phosphoglycolate phosphatase: 127289183, 127289194.
Step 3: Glycolate + Oxygen <=> Glyoxylate + Hydrogen peroxide (R00475, EC 1.1.3.15). Catalysed by (S)-2-hydroxy-acid oxidase: 127280223, 127280224.
Step 4: Hydrogen peroxide <=> Oxygen. 2 Hydrogen peroxide <=> Oxygen + 2 H2O (R00009, EC 1.11.1.6). Catalysed by catalase: Cat (127288271), 127291048.
Step 5: From the product of step 3: Glyoxylate + L-Glutamate <=> 2-Oxoglutarate + Glycine. Glycine + 2-Oxoglutarate <=> Glyoxylate + L-Glutamate (R00372, EC 2.6.1.44). Catalysed by alanine-glyoxylate transaminase / (R)-3-amino-2-methylpropionate-pyruvate transaminase: 127277953.
* Alternative to step 5: Glyoxylate => Glycine. L-Alanine + Glyoxylate <=> Pyruvate + Glycine (R00369, EC 2.6.1.44). Catalysed by alanine-glyoxylate transaminase / (R)-3-amino-2-methylpropionate-pyruvate transaminase: 127277953.
Step 6: Glycine <=> L-Serine. 5,10-Methylenetetrahydrofolate + Glycine + H2O <=> Tetrahydrofolate + L-Serine (R00945, EC 2.1.2.1). Catalysed by glycine hydroxymethyltransferase: Shmt (127291148).
Step 7: L-Serine + Glyoxylate <=> Hydroxypyruvate + Glycine. Reaction R00588.
Step 8: Hydroxypyruvate <=> D-Glycerate. D-Glycerate + NAD+ <=> Hydroxypyruvate + NADH + H+ (R01388, EC 1.1.1.81). Catalysed by glyoxylate/hydroxypyruvate reductase: 127277450. Alternatively: D-Glycerate + NADP+ <=> Hydroxypyruvate + NADPH + H+ (R01392, EC 1.1.1.79, 1.1.1.81). Catalysed by glyoxylate/hydroxypyruvate reductase: 127277450.
Step 9: D-Glycerate <=> 3-Phospho-D-glycerate. Reaction R01514.
Step 10: From the product of step 7: Glycine <=> Ammonia. Glycine + Tetrahydrofolate + NAD+ <=> 5,10-Methylenetetrahydrofolate + Ammonia + CO2 + NADH + H+ (R01221, EC 1.4.1.27). Catalysed by glycine cleavage system P protein (glycine dehydrogenase): 127282843; dihydrolipoyl dehydrogenase: 127288711; glycine cleavage system T protein (aminomethyltransferase): 127278382; glycine cleavage system H protein: ppl (127290736).

Heme biosynthesis, plants and bacteria, glutamate => heme (module M00121, partly present)
Step 1: L-Glutamate <=> L-Glutamyl-tRNA(Glu). tRNA(Glu) + L-Glutamate + ATP <=> L-Glutamyl-tRNA(Glu) + Diphosphate + AMP (R05578, EC 6.1.1.17). Catalysed by glutamyl-tRNA synthetase: GluRS-m (127283783); bifunctional glutamyl/prolyl-tRNA synthetase: GluProRS (127276728).
Step 2: L-Glutamyl-tRNA(Glu) <=> (S)-4-Amino-5-oxopentanoate. Reaction R04109.
Step 3: (S)-4-Amino-5-oxopentanoate <=> 5-Aminolevulinate. Reaction R02272.
Step 4: 5-Aminolevulinate <=> Porphobilinogen. Reaction R00036.
Step 5: Porphobilinogen <=> Hydroxymethylbilane. 4 Porphobilinogen + H2O <=> Hydroxymethylbilane + 4 Ammonia (R00084, EC 2.5.1.61). Catalysed by hydroxymethylbilane synthase: l(3)02640 (127289367).
Step 6: Hydroxymethylbilane <=> Uroporphyrinogen III. Hydroxymethylbilane <=> Uroporphyrinogen III + H2O (R03165, EC 4.2.1.75). Catalysed by uroporphyrinogen-III synthase: Uros1 (127280057).
Step 7: Uroporphyrinogen III <=> Coproporphyrinogen III. Uroporphyrinogen III <=> Coproporphyrinogen III + 4 CO2 (R03197, EC 4.1.1.37). Catalysed by uroporphyrinogen decarboxylase: Urod (127290723).
Step 8: Coproporphyrinogen III <=> Protoporphyrinogen IX. Coproporphyrinogen III + Oxygen <=> Protoporphyrinogen IX + 2 CO2 + 2 H2O (R03220, EC 1.3.3.3). Catalysed by coproporphyrinogen III oxidase: Coprox (127279380).
Step 9: Protoporphyrinogen IX <=> Protoporphyrin. Protoporphyrinogen IX + 3 Oxygen <=> Protoporphyrin + 3 Hydrogen peroxide (R03222, EC 1.3.3.4). Catalysed by protoporphyrinogen/coproporphyrinogen III oxidase: Ppox (127291178).
Step 10: Protoporphyrin <=> Heme. Protoporphyrin + Fe2+ <=> Heme + 2 H+ (R00310, EC 4.98.1.1). Catalysed by protoporphyrin/coproporphyrin ferrochelatase: FeCH (127279183).

Glyoxylate cycle (module M00012, partly present)
Step 1: Acetyl-CoA + Oxaloacetate <=> Citrate. Citrate + CoA <=> Acetyl-CoA + H2O + Oxaloacetate (R00351, EC 2.3.3.1). Catalysed by citrate synthase: kdn (127282820).
Step 2: Citrate <=> cis-Aconitate. Citrate <=> cis-Aconitate + H2O (R01325, EC 4.2.1.3). Catalysed by aconitate hydratase: 127279408, 127286382.
Step 3: cis-Aconitate <=> Isocitrate. Isocitrate <=> cis-Aconitate + H2O (R01900, EC 4.2.1.3). Catalysed by aconitate hydratase: 127279408, 127286382.
Step 4: Isocitrate <=> Glyoxylate. Reaction R00479.
Step 5: Acetyl-CoA + Glyoxylate => (S)-Malate. Reaction R00472 or R00473 then R10612.
Step 6: (S)-Malate <=> Oxaloacetate. (S)-Malate + NAD+ <=> Oxaloacetate + NADH + H+ (R00342, EC 1.1.1.37). Catalysed by malate dehydrogenase: 127280074, Mdh1 (127287317); malate dehydrogenase: 127283281, 127287016, Mdh2 (127289707).

Ornithine-ammonia cycle (module M00978, partly present)
Step 1: Ammonia <=> L-Glutamine. ATP + L-Glutamate + Ammonia <=> ADP + Orthophosphate + L-Glutamine (R00253, EC 6.3.1.2). Catalysed by glutamine synthetase: Gs2 (127279410).
Step 2: L-Glutamine <=> Carbamoyl phosphate. 2 ATP + L-Glutamine + HCO3- + H2O <=> 2 ADP + Orthophosphate + L-Glutamate + Carbamoyl phosphate (R00575, EC 6.3.5.5). Catalysed by carbamoyl-phosphate synthase / aspartate carbamoyltransferase / dihydroorotase: rudimentary (127291675).
Step 3: Carbamoyl phosphate <=> L-Citrulline. Reaction R01398.
Step 4: L-Citrulline <=> N-(L-Arginino)succinate. ATP + L-Citrulline + L-Aspartate <=> AMP + Diphosphate + N-(L-Arginino)succinate (R01954, EC 6.3.4.5). Catalysed by argininosuccinate synthase: Ass (127277346).
Step 5: N-(L-Arginino)succinate <=> L-Arginine. N-(L-Arginino)succinate <=> Fumarate + L-Arginine (R01086, EC 4.3.2.1). Catalysed by argininosuccinate lyase: Argl (127281661).
Step 6: L-Arginine <=> CO2 + Ammonia. Reaction R13308.

Further reactions
* Isofucosterol <=> beta-Sitosterol. Isofucosterol + NADPH + H+ <=> beta-Sitosterol + NADP+ (R07488, EC 1.3.1.-). Catalysed by Delta24-sterol reductase: 127291087.
* 24-Methylenecholesterol <=> Campesterol. 24-Methylenecholesterol + NADPH + H+ <=> Campesterol + NADP+ (R07493, EC 1.3.1.-). Catalysed by Delta24-sterol reductase: 127291087.
* 4,4-Dimethyl-5alpha-cholesta-8,14,24-trien-3beta-ol <=> 14-Demethyllanosterol. 14-Demethyllanosterol + NADP+ <=> 4,4-Dimethyl-5alpha-cholesta-8,14,24-trien-3beta-ol + NADPH + H+ (R05639, EC 1.3.1.70). Catalysed by Delta14-sterol reductase (lamin-B receptor): LBR (127280202).
* OPC8-CoA <=> trans-2-Enoyl-OPC8-CoA. OPC8-CoA + FAD <=> trans-2-Enoyl-OPC8-CoA + FADH2 (R07888, EC 1.3.3.6). Catalysed by acyl-CoA oxidase: 127287327.
* OPC6-CoA <=> trans-2-Enoyl-OPC6-CoA. OPC6-CoA + FAD <=> trans-2-Enoyl-OPC6-CoA + FADH2 (R07892, EC 1.3.3.6). Catalysed by acyl-CoA oxidase: 127287327.
* OPC4-CoA <=> trans-2-Enoyl-OPC4-CoA. OPC4-CoA + FAD <=> trans-2-Enoyl-OPC4-CoA + FADH2 (R07896, EC 1.3.3.6). Catalysed by acyl-CoA oxidase: 127287327.
* 3-Methyl-2-oxobutanoic acid <=> L-Valine. L-Valine + 2-Oxoglutarate <=> 3-Methyl-2-oxobutanoic acid + L-Glutamate (R01214, EC 2.6.1.42). Catalysed by branched-chain amino acid aminotransferase: Bcat (127281222).
* (S)-3-Methyl-2-oxopentanoic acid <=> L-Isoleucine. L-Isoleucine + 2-Oxoglutarate <=> (S)-3-Methyl-2-oxopentanoic acid + L-Glutamate (R02199, EC 2.6.1.42). Catalysed by branched-chain amino acid aminotransferase: Bcat.
* Riboflavin <=> FMN. ATP + Riboflavin <=> ADP + FMN (R00549, EC 2.7.1.26). Catalysed by riboflavin kinase: Rfk (127286982).
* FMN <=> FAD. ATP + FMN <=> Diphosphate + FAD (R00161, EC 2.7.7.2). Catalysed by FAD synthetase: 127290483, 127290522.
* 4-Hydroxybenzoate + all-trans-Polyprenyl diphosphate <=> 4-Hydroxy-3-polyprenylbenzoate. all-trans-Polyprenyl diphosphate + 4-Hydroxybenzoate <=> 4-Hydroxy-3-polyprenylbenzoate + Diphosphate (R05000, EC 2.5.1.39). Catalysed by 4-hydroxybenzoate polyprenyltransferase: Coq2 (127286527).
* 2-Methoxy-6-all-trans-polyprenyl-1,4-benzoquinol <=> 5-Methoxy-2-methyl-3-(all-trans-polyprenyl)benzene-1,4-diol. S-Adenosyl-L-methionine + 2-Methoxy-6-all-trans-polyprenyl-1,4-benzoquinol <=> S-Adenosyl-L-homocysteine + 5-Methoxy-2-methyl-3-(all-trans-polyprenyl)benzene-1,4-diol (R09737, EC 2.1.1.201). Catalysed by 2-methoxy-6-polyprenyl-1,4-benzoquinol methylase: Coq5 (127279323).
* 5-Methoxy-2-methyl-3-(all-trans-polyprenyl)benzene-1,4-diol <=> 3-Demethylubiquinol. 5-Methoxy-2-methyl-3-(all-trans-polyprenyl)benzene-1,4-diol + Reduced acceptor + Oxygen <=> 3-Demethylubiquinol + Acceptor + H2O (R12067, EC 1.14.99.60). Catalysed by 3-demethoxyubiquinol 3-hydroxylase: Coq7 (127281149).
* D-Fructose 6-phosphate <=> D-Mannose 6-phosphate. D-Mannose 6-phosphate <=> D-Fructose 6-phosphate (R00772, EC 5.3.1.8). Catalysed by mannose-6-phosphate isomerase: Mpi (127286929).
* D-Mannose 6-phosphate <=> D-Mannose 1-phosphate (R01818, EC 5.4.2.8). Catalysed by phosphomannomutase: Pmm2 (127289626).
* D-Mannose 1-phosphate <=> GDP-mannose. GTP + D-Mannose 1-phosphate <=> Diphosphate + GDP-mannose (R00885, EC 2.7.7.13). Catalysed by mannose-1-phosphate guanylyltransferase: Gmppb (127283668).
* Glycine <=> 5-Aminolevulinate. Succinyl-CoA + Glycine <=> 5-Aminolevulinate + CoA + CO2 (R00830, EC 2.3.1.37). Catalysed by 5-aminolevulinate synthase: Alas (127276635).
* L-Methionine <=> S-Adenosyl-L-methionine. Orthophosphate + Diphosphate + S-Adenosyl-L-methionine <=> ATP + L-Methionine + H2O (R00177, EC 2.5.1.6). Catalysed by S-adenosylmethionine synthetase: Sam-S (127288622).
* Amylose <=> Starch (R02110, EC 2.4.1.18). Catalysed by 1,4-alpha-glucan branching enzyme: AGBE (127288145).
* L-Aspartate <=> beta-Alanine. L-Aspartate <=> beta-Alanine + CO2 (R00489, EC 4.1.1.11, 4.1.1.15). Catalysed by glutamate decarboxylase: Gad1 (127279846); sulfinoalanine decarboxylase / aspartate 1-decarboxylase: black (127277904).
* Phenylpyruvate <=> L-Phenylalanine. L-Phenylalanine + 2-Oxoglutarate <=> Phenylpyruvate + L-Glutamate (R00694, EC 2.6.1.1, 2.6.1.5). Catalysed by tyrosine aminotransferase: Tat (127280089); aspartate aminotransferase, cytoplasmic: Got1 (127289877); aspartate aminotransferase, mitochondrial: Got2 (127285295).
* 24-Methylenecholesterol <=> 24-epi-Campesterol. 24-Methylenecholesterol + NADPH + H+ <=> 24-epi-Campesterol + NADP+ (R11096, EC 1.3.1.-). Catalysed by Delta24-sterol reductase: 127291087.
* trans,trans-Farnesyl diphosphate <=> ditrans,polycis-Polyprenyl diphosphate. trans,trans-Farnesyl diphosphate + n Isopentenyl diphosphate <=> ditrans,polycis-Polyprenyl diphosphate + n Diphosphate (R05556, EC 2.5.1.87). Catalysed by ditrans,polycis-polyprenyl diphosphate synthase: Dhdds (127291001); dehydrodolichyl diphosphate syntase complex subunit NUS1: Tango14 (127283371).
* trans,trans-Farnesyl diphosphate <=> all-trans-Decaprenyl diphosphate. trans,trans-Farnesyl diphosphate + 7 Isopentenyl diphosphate <=> all-trans-Decaprenyl diphosphate + 7 Diphosphate (R09249, EC 2.5.1.91). Catalysed by decaprenyl-diphosphate synthase subunit 1: qless (127287836); decaprenyl-diphosphate synthase subunit 2: Pdss2 (127285123).
* trans,trans-Farnesyl diphosphate <=> S-Farnesyl protein. trans,trans-Farnesyl diphosphate + Protein-cysteine <=> S-Farnesyl protein + Diphosphate (R09844, EC 2.5.1.58). Catalysed by protein farnesyltransferase subunit beta: Fntb (127287947); protein farnesyltransferase/geranylgeranyltransferase type-1 subunit alpha: Fnta (127283057).
* S-Farnesyl protein <=> Protein C-terminal S-farnesyl-L-cysteine. S-Farnesyl protein + H2O <=> Protein C-terminal S-farnesyl-L-cysteine + Peptide (R09845, EC 3.4.24.84, 3.4.22.-). Catalysed by intramembrane prenyl-peptidase: Sras (127281357).
* Protein C-terminal S-farnesyl-L-cysteine <=> Protein C-terminal S-farnesyl-L-cysteine methyl ester. S-Adenosyl-L-methionine + Protein C-terminal S-farnesyl-L-cysteine <=> S-Adenosyl-L-homocysteine + Protein C-terminal S-farnesyl-L-cysteine methyl ester (R04496, EC 2.1.1.100). Catalysed by protein-S-isoprenylcysteine O-methyltransferase: ste14 (127282875).
* Zymosterol <=> 5alpha-Cholest-8-en-3beta-ol. Zymosterol + NADPH + H+ <=> 5alpha-Cholest-8-en-3beta-ol + NADP+ (R07498, EC 1.3.1.72). Catalysed by Delta24-sterol reductase: 127291087.
* Acyl-carrier protein + Malonyl-CoA <=> Malonyl-[acyl-carrier protein]. Malonyl-CoA + Acyl-carrier protein <=> CoA + Malonyl-[acyl-carrier protein] (R01626, EC 2.3.1.39). Catalysed by [acyl-carrier-protein] S-malonyltransferase: beg (127283695).
* Acetyl-CoA + Oxaloacetate <=> Citrate. ATP + Citrate + CoA <=> ADP + Orthophosphate + Acetyl-CoA + Oxaloacetate (R00352, EC 2.3.3.8). Catalysed by ATP citrate (pro-S)-lyase: ATPCL (127290654).
* Acetyl-CoA <=> Malonyl-CoA. ATP + Acetyl-CoA + HCO3- <=> ADP + Orthophosphate + Malonyl-CoA (R00742, EC 6.4.1.2). Catalysed by acetyl-CoA carboxylase / biotin carboxylase 1: ACC (127282670).
* Acetaldehyde <=> Acetate. Acetaldehyde + NAD+ + H2O <=> Acetate + NADH + H+ (R00710, EC 1.2.1.3). Catalysed by aldehyde dehydrogenase (NAD+): Aldh (127285881), 127287725, 127287726; aldehyde dehydrogenase family 7 member A1: Aldh7A1 (127286029).
* Acetate <=> Acetyl-CoA. ATP + Acetate + CoA <=> AMP + Diphosphate + Acetyl-CoA (R00235, EC 6.2.1.1). Catalysed by acetyl-CoA synthetase: AcCoAS (127290798).
* Propanoyl-CoA + Acetyl-CoA <=> 2-Methylacetoacetyl-CoA. Propanoyl-CoA + Acetyl-CoA <=> CoA + 2-Methylacetoacetyl-CoA (R00927, EC 2.3.1.16). Catalysed by acetyl-CoA acyltransferase 2: yip2; acetyl-CoA acyltransferase: Mtpbeta.
* Acetaldehyde <=> Acetate. Acetaldehyde + NADP+ + H2O <=> Acetate + NADPH + H+ (R00711, EC 1.2.1.5). Catalysed by aldehyde dehydrogenase (NAD(P)+): Aldh-III (127277297).
* Very-long-chain acyl-CoA + Malonyl-CoA <=> Very-long-chain 3-oxoacyl-CoA. Very-long-chain acyl-CoA + Malonyl-CoA <=> Very-long-chain 3-oxoacyl-CoA + CO2 + CoA (R10825, EC 2.3.1.199). Catalysed by elongation of very long chain fatty acids protein 6: Baldspot (127291572); elongation of very long chain fatty acids protein 1: 127277173; elongation of very long chain fatty acids protein 4: 127282047.
* Malonyl-CoA <=> Dodecanoyl-[acyl-carrier protein]. Malonyl-CoA + Acetyl-CoA <=> Dodecanoyl-[acyl-carrier protein] (R11671). Catalysed by [acyl-carrier-protein] S-malonyltransferase: beg.
* 4-Hydroxybenzoate + all-trans-Nonaprenyl diphosphate <=> 3-Nonaprenyl-4-hydroxybenzoate. all-trans-Nonaprenyl diphosphate + 4-Hydroxybenzoate <=> Diphosphate + 3-Nonaprenyl-4-hydroxybenzoate (R07273, EC 2.5.1.39). Catalysed by 4-hydroxybenzoate polyprenyltransferase: Coq2.
* L-Aspartate <=> Oxaloacetate. L-Aspartate + 2-Oxoglutarate <=> Oxaloacetate + L-Glutamate (R00355, EC 2.6.1.1). Catalysed by aspartate aminotransferase, cytoplasmic: Got1; aspartate aminotransferase, mitochondrial: Got2.
* Pyruvate <=> Phosphoenolpyruvate. ATP + Pyruvate <=> ADP + Phosphoenolpyruvate (R00200, EC 2.7.1.40). Catalysed by pyruvate kinase: 127287152.
* Pyruvate <=> Acetyl-CoA. Pyruvate + CoA + NAD+ <=> Acetyl-CoA + CO2 + NADH + H+ (R00209, EC 1.2.1.104). Catalysed by pyruvate dehydrogenase E1 component subunit alpha: 127280676; pyruvate dehydrogenase E1 component subunit beta: Pdhb (127289952); dihydrolipoyl dehydrogenase: 127288711; pyruvate dehydrogenase E2 component (dihydrolipoyllysine-residue acetyltransferase): 127281219, muc (127290629).
* Oxaloacetate <=> Phosphoenolpyruvate. GTP + Oxaloacetate <=> GDP + Phosphoenolpyruvate + CO2 (R00431, EC 4.1.1.32). Catalysed by phosphoenolpyruvate carboxykinase (GTP): 127284620.
* Oxaloacetate <=> Phosphoenolpyruvate. ITP + Oxaloacetate <=> IDP + Phosphoenolpyruvate + CO2 (R00726, EC 4.1.1.32). Catalysed by phosphoenolpyruvate carboxykinase (GTP): 127284620.
* Sinapyl alcohol <=> Syringyl lignin (R03919, EC 1.11.1.7). Catalysed by peroxidase: 127283866; peroxiredoxin 6: Prx6a (127277258).
* Dopamine <=> 3,4-Dihydroxyphenylacetaldehyde. Dopamine + H2O + Oxygen <=> 3,4-Dihydroxyphenylacetaldehyde + Ammonia + Hydrogen peroxide (R04300, EC 1.4.3.4). Catalysed by monoamine oxidase: 127282545.
* L-Tyrosine <=> 3-(4-Hydroxyphenyl)pyruvate. L-Tyrosine + 2-Oxoglutarate <=> 3-(4-Hydroxyphenyl)pyruvate + L-Glutamate (R00734, EC 2.6.1.1, 2.6.1.5). Catalysed by tyrosine aminotransferase: Tat; aspartate aminotransferase, cytoplasmic: Got1; aspartate aminotransferase, mitochondrial: Got2.
* L-Tyrosine <=> 3,4-Dihydroxy-L-phenylalanine. L-Tyrosine + Tetrahydrobiopterin + Oxygen <=> 3,4-Dihydroxy-L-phenylalanine + 4a-Hydroxytetrahydrobiopterin (R07212, EC 1.14.16.2). Catalysed by tyrosine 3-monooxygenase: ple (127282433).
* Coniferyl alcohol <=> Guaiacyl lignin (R02596, EC 1.11.1.7). Catalysed by peroxidase: 127283866; peroxiredoxin 6: Prx6a.
* 4-Coumaryl alcohol <=> p-Hydroxyphenyl lignin (R04007, EC 1.11.1.7). Catalysed by peroxidase: 127283866; peroxiredoxin 6: Prx6a.
* Dimethylallyl diphosphate <=> tRNA containing 6-isopentenyladenosine. Dimethylallyl diphosphate + tRNA adenine <=> Diphosphate + tRNA containing 6-isopentenyladenosine (R01122, EC 2.5.1.75). Catalysed by tRNA dimethylallyltransferase: 127287865.
* Menaquinone <=> 2,3-Epoxymenaquinone. 2,3-Epoxymenaquinone + Dithiothreitol <=> Menaquinone + Oxidized dithiothreitol + H2O (R09992, EC 1.17.4.4). Catalysed by vitamin-K-epoxide reductase (warfarin-sensitive): Vkor (127283293).
* Phylloquinone <=> Vitamin K1 epoxide. Phylloquinone + Oxidized dithiothreitol + H2O <=> Vitamin K1 epoxide + Dithiothreitol (R03511, EC 1.17.4.4). Catalysed by vitamin-K-epoxide reductase (warfarin-sensitive): Vkor.
* L-Histidine <=> Histamine. L-Histidine <=> Histamine + CO2 (R01167, EC 4.1.1.22). Catalysed by histidine decarboxylase: Hdc (127279824).
* L-Glutamate <=> 2-Oxoglutarate. 2 L-Glutamate + NAD+ <=> L-Glutamine + 2-Oxoglutarate + NADH + H+ (R00093, EC 1.4.1.14). Catalysed by glutamate synthase (NADH): 127280028.
* 2-Oxoglutarate <=> Succinyl-CoA. 2-Oxoglutarate + CoA + NAD+ <=> Succinyl-CoA + CO2 + NADH + H+ (R08549, EC 1.2.1.105). Catalysed by 2-oxoglutarate dehydrogenase E1 component: Nc73EF (127290134); dihydrolipoyl dehydrogenase: 127288711; 2-oxoglutarate dehydrogenase E2 component (dihydrolipoamide succinyltransferase): 127284989.
* L-Glutamate <=> L-Glutamyl 5-phosphate. ATP + L-Glutamate <=> ADP + L-Glutamyl 5-phosphate (R00239, EC 2.7.2.11). Catalysed by delta-1-pyrroline-5-carboxylate synthetase: P5CS (127283188).
* Uroporphyrinogen I <=> Coproporphyrinogen I. Uroporphyrinogen I <=> Coproporphyrinogen I + 4 CO2 (R04972, EC 4.1.1.37). Catalysed by uroporphyrinogen decarboxylase: Urod.
* Coproporphyrinogen III <=> Coproporphyrin III. Coproporphyrinogen III + 3 Oxygen <=> Coproporphyrin III + 3 Hydrogen peroxide (R04178, EC 1.3.3.15). Catalysed by protoporphyrinogen/coproporphyrinogen III oxidase: Ppox.
* Heme <=> Biliverdin. Heme + 3 [Reduced NADPH---hemoprotein reductase] + 3 Oxygen <=> Biliverdin + CO + Fe2+ + 3 [Oxidized NADPH---hemoprotein reductase] + 3 H2O (R00311, EC 1.14.14.18). Catalysed by heme oxygenase 2: Ho (127290273).
* Heme <=> Heme O. Heme + H2O + trans,trans-Farnesyl diphosphate <=> Heme O + Diphosphate (R07411, EC 2.5.1.141). Catalysed by heme o synthase: Cox10 (127278919).
* Heme O <=> Heme A. Heme O + H2O + 2 Acceptor <=> Heme A + 2 Reduced acceptor (R07412, EC 1.17.99.9). Catalysed by heme a synthase: 127283396.
* 3-Phospho-D-glycerate <=> 3-Phospho-D-glyceroyl phosphate. ATP + 3-Phospho-D-glycerate <=> ADP + 3-Phospho-D-glyceroyl phosphate (R01512, EC 2.7.2.3). Catalysed by phosphoglycerate kinase: Pgk (127281790).
* L-Serine <=> Pyruvate. L-Serine <=> Pyruvate + Ammonia (R00220, EC 4.3.1.19). Catalysed by threonine dehydratase: Srr (127284837).
* L-Serine <=> O-Phospho-L-serine. O-Phospho-L-serine + H2O <=> L-Serine + Orthophosphate (R00582, EC 3.1.3.3). Catalysed by phosphoserine phosphatase: aay (127289488).
* O-Phospho-L-serine <=> 3-Phosphonooxypyruvate. O-Phospho-L-serine + 2-Oxoglutarate <=> 3-Phosphonooxypyruvate + L-Glutamate (R04173, EC 2.6.1.52). Catalysed by phosphoserine aminotransferase: 127284255.
* L-Serine <=> L-Cysteine. L-Serine + Hydrogen sulfide <=> L-Cysteine + H2O (R00891, EC 4.2.1.22). Catalysed by cystathionine beta-synthase: 127276730.
* L-Serine <=> L-Cystathionine. L-Serine + L-Homocysteine <=> L-Cystathionine + H2O (R01290, EC 4.2.1.22). Catalysed by cystathionine beta-synthase: 127276730.
* L-Cystathionine <=> L-Cysteine. L-Cystathionine + H2O <=> L-Cysteine + Ammonia + 2-Oxobutanoate (R01001, EC 4.4.1.1). Catalysed by cystathionine gamma-lyase: Cth (127282660).
* L-Cystathionine <=> L-Homocysteine. L-Cystathionine + H2O <=> L-Homocysteine + Ammonia + Pyruvate (R01286, EC 4.4.1.13). Catalysed by kynurenine---oxoglutarate transaminase / cysteine-S-conjugate beta-lyase / glutamine---phenylpyruvate transaminase: Kyat (127277146).
* 2-Oxo-5-methylthiopentanoic acid <=> Homomethionine. 2-Oxo-5-methylthiopentanoic acid + L-Amino acid <=> Homomethionine + 2-Oxo acid (R08622, EC 2.6.1.-). Catalysed by branched-chain amino acid aminotransferase: Bcat.
* D-Glycerate <=> 2-Phospho-D-glycerate. D-Glycerate + ATP <=> 2-Phospho-D-glycerate + ADP (R08572, EC 2.7.1.165). Catalysed by glycerate 2-kinase: 127282858, 127288014.
* 2-Phospho-D-glycerate <=> Phosphoenolpyruvate. 2-Phospho-D-glycerate <=> Phosphoenolpyruvate + H2O (R00658, EC 4.2.1.11). Catalysed by enolase 1/2/3: Eno (127280306).
* 2-Phospho-D-glycerate <=> 3-Phospho-D-glycerate (R01518, EC 5.4.2.11). Catalysed by 2,3-bisphosphoglycerate-dependent phosphoglycerate mutase: Pglym78 (127287000).
* Ammonia <=> L-Glutamine. L-Glutamine + H2O <=> L-Glutamate + Ammonia (R00256, EC 3.5.1.2, 6.3.5.5). Catalysed by glutaminase: GLS (127291412); carbamoyl-phosphate synthase / aspartate carbamoyltransferase / dihydroorotase: rudimentary.
* L-Proline <=> (S)-1-Pyrroline-5-carboxylate. L-Proline + Quinone <=> (S)-1-Pyrroline-5-carboxylate + Hydroquinone (R01253, EC 1.5.5.2). Catalysed by proline dehydrogenase: slgA (127279529).
* ATP + Glycerol <=> ADP + sn-Glycerol 3-phosphate (R00847, EC 2.7.1.30). Catalysed by glycerol kinase: 127290558, 127291214.
* ADP <=> ATP. ATP + H2O <=> ADP + Orthophosphate (R00086, EC 3.6.1.15). Catalysed by nucleoside-triphosphatase: 127277880.
* ATP + 1-Acylglycerol <=> ADP + 1-Acyl-sn-glycerol 3-phosphate (R02757, EC 2.7.1.94). Catalysed by acylglycerol kinase: Mulk (127281592).
* Links 1-Acylglycerol and Glycerol. 1-Acylglycerol + H2O <=> Glycerol + Fatty acid (R01351, EC 3.1.1.23). Catalysed by abhydrolase domain-containing protein 16A: 127290719.
* Links Glycerol and D-Glyceraldehyde. Glycerol + NAD+ <=> D-Glyceraldehyde + NADH + H+ (R01036, EC 1.1.1.21). Catalysed by aldehyde reductase: 127287427.
* Links D-Glyceraldehyde and D-Glycerate. D-Glyceraldehyde + NAD+ + H2O <=> D-Glycerate + NADH + H+ (R01752, EC 1.2.1.3). Catalysed by aldehyde dehydrogenase (NAD+): Aldh, 127287725, 127287726; aldehyde dehydrogenase family 7 member A1: Aldh7A1.
* Links Glycerol and Triacylglycerol. Glycerol + Fatty acid <=> Triacylglycerol (R01350, EC 3.1.1.34). Catalysed by lipoprotein lipase: 127281283.
* Links Triacylglycerol and 1,2-Diacyl-sn-glycerol. Triacylglycerol + H2O <=> 1,2-Diacyl-sn-glycerol + Fatty acid (R02250, EC 3.1.1.3). Catalysed by pancreatic triacylglycerol lipase: 127281997; pancreatic lipase-related protein 2: 127282944; gastric triacylglycerol lipase: 127281225.
* 1,2-Diacyl-sn-glycerol <=> Phosphatidate. Phosphatidate + H2O <=> 1,2-Diacyl-sn-glycerol + Orthophosphate (R02239, EC 3.1.3.4). Catalysed by phospholipid phosphatase: wun (127288030); phosphatidate phosphatase LPIN: Lpin (127283165); diacylglycerol diphosphate phosphatase / phosphatidate phosphatase: 127282905.
* Phosphatidylserine <=> Phosphatidylethanolamine. Phosphatidylserine <=> Phosphatidylethanolamine + CO2 (R02055, EC 4.1.1.65). Catalysed by phosphatidylserine decarboxylase: Pisd (127289197).
* Phosphatidylethanolamine <=> Phosphatidate. Phosphatidylethanolamine + H2O <=> Ethanolamine + Phosphatidate (R02051, EC 3.1.4.4). Catalysed by phospholipase D1/2: Pld (127284792); phospholipase D3/4: 127288433.
* Phosphatidate <=> CDP-diacylglycerol. CTP + Phosphatidate <=> Diphosphate + CDP-diacylglycerol (R01799, EC 2.7.7.41). Catalysed by phosphatidate cytidylyltransferase: Cds (127285917).
* Phosphatidylcholine <=> Phosphatidate. Phosphatidylcholine + H2O <=> Phosphatidate + Choline (R01310, EC 3.1.4.4). Catalysed by phospholipase D1/2: Pld; phospholipase D3/4: 127288433.
